putrescine biosynthesis II in Bacteroides ovatus
Subsystem of Generated by homology with MetaCyc database (JunGeng/Microbiota-D3), a genome-scale metabolic model of Bacteroides ovatus. It holds 3 reactions and 3 genes.

reaction | equation | compartment | EC | gene rule | PMID
arginine decarboxylase;arginine decarboxylase, degradative;pyruvoyl-dependent arginine decarboxylase;arginine decarboxylase, biosynthetic | L-arginine + H+ <=> agmatine + CO2 | system | 4.1.1.19 | speA | -
agmatine deaminase;agmatine iminohydrolase;agmatine deiminase | agmatine + H2O => ammonium + N-carbamoylputrescine | system | 3.5.3.12 | Bovatus_RS03775 | -
N-carbamoylputrescine amidohydrolase;N-carbamolyputrescine amidohydrolase | N-carbamoylputrescine + 2 H+ + H2O => ammonium + CO2 + putrescine | system | 3.5.1.53 | Bovatus_RS03780 | -

Genes: speA, Bovatus_RS03775, Bovatus_RS03780